Citrate cycle (TCA cycle) in Aliivibrio wodanis
Subsystem of KBase model GCF_000953695.1, a genome-scale metabolic model of Aliivibrio wodanis. It holds 11 reactions and 9 genes.
The model file names no subsystems; reactions are grouped by the subsystem or pathway that their identifiers have in BiGG, VMH, KEGG or MetaCyc, so a group may be only a fragment of its pathway.

1. (S)-malate:NAD+ oxidoreductase, EC 1.1.1.299, 1.1.1.37
   NAD + L-Malate <-> NADH + Oxaloacetate + H+  (cytosol)
   Genes: AWOD_RS12420

2. acetyl-CoA:oxaloacetate C-acetyltransferase (thioester-hydrolysing), EC 2.3.3.1, 2.3.3.16, 2.3.3.3
   H2O + Acetyl-CoA + Oxaloacetate -> CoA + H+ + Citrate  (cytosol)
   Genes: gltA

3. citrate hydro-lyase (cis-aconitate-forming), EC 4.2.1.3, 4.2.1.4
   Citrate <-> H2O + cis-Aconitate  (cytosol)
   Genes: acnB or acnB

4. isocitrate hydro-lyase (cis-aconitate-forming), EC 4.2.1.3
   Isocitrate <-> H2O + cis-Aconitate  (cytosol)
   Genes: acnB or acnB

5. Succinate:CoA ligase (ADP-forming), EC 6.2.1.5
   ATP + CoA + Succinate <-> ADP + Phosphate + Succinyl-CoA  (cytosol)
   Genes: AWOD_RS04170 and AWOD_RS04175

6. succinyl-CoA:enzyme N6-(dihydrolipoyl)lysine S-succinyltransferase, EC 2.3.1.61
   Succinyl-CoA + Dihydrolipoamide <-> CoA + S-Succinyldihydrolipoamide  (cytosol)
   Genes: AWOD_RS04165

7. 3-Carboxy-1-hydroxypropyl-ThPP:lipoamde, EC 1.2.4.2
   Lipoamide + 3-Carboxy-1-hydroxypropyl-ThPP <-> TPP + S-Succinyldihydrolipoamide  (cytosol)
   Genes: AWOD_RS04160

8. 2-Oxoglutarate:Thiamin diphosphate 2-oxidoreductase(decarboxylating, EC 1.2.4.2
   2-Oxoglutarate + TPP + H+ -> CO2 + 3-Carboxy-1-hydroxypropyl-ThPP  (cytosol)
   Genes: AWOD_RS04160

9. (S)-malate hydro-lyase (fumarate-forming), EC 4.2.1.2
   L-Malate <-> H2O + Fumarate  (cytosol)
   Genes: AWOD_RS06040

10. Isocitrate:NADP+ oxidoreductase (decarboxylating), EC 1.1.1.42
   NADP + Isocitrate <-> NADPH + H+ + Oxalosuccinate  (cytosol)
   Genes: AWOD_RS09825

11. oxalosuccinate carboxy-lyase (2-oxoglutarate-forming), EC 1.1.1.42, 4.1.1.-
   H+ + Oxalosuccinate -> CO2 + 2-Oxoglutarate  (cytosol)
   Genes: AWOD_RS09825